Cardiolipin Biosynthesis CL(14:0/14:0/15:1(9Z)/27:1(9Z)) (SMP0007294, PW008152)

Organism: Saccharomyces cerevisiae
Category: Metabolite Pathway / Metabolic

Summary:
The biosynthesis of cardiolipin (CL) begins in the endoplasmic reticulum. Glycerone phosphate interacts with an NADPH resulting in the release of NADP and glycerol 3-phosphate. Glycerol 3-phosphate reacts with glycerol-3-phosphate O-acyltransferase resulting in the release of 1-acyl-sn-glycerol 3-phosphate (lysophosphatidic acid or LysoPA). The resulting compound reacts with an acyl-CoA via lysophosphatidate acyltransferase, resulting in the release of a phosphatidic acid (PA or 1,2-diacyl-sn-glycerol 3-phosphate). Phosphatidic acid is transported to the mitochondrial outer membrane. Once in, it gets transported into the mitochondrial inner membrane. The phosphatidic acid reacts with cytidine triphosphate through a phosphatidate cytidyltransferase resulting in the release of a CDP-diacylglycerol (CDP-DG). The resulting compound reacts with a glycerol 3-phosphate through a CDP-diacylglycerol-glycerol-3-phosphate 3-phosphatidyltransferase resulting in the release of cytidine monophosphate and phosphatidylglycerophosphate (PGP). PGP reacts with phosphatidylglycerophosphatase GEP4 resulting in the release of phosphatidylglycerol (PG). PG reacts with a CDP-DG through a cardiolipin synthase resulting in the release of CL and cytidine monophosphate. Cardiolipin remodelling begins with the removal of an acyl chain to form 1-monolysocardiolipin (1-MLCL) via the lipase Cld1p. This is followed by the enzyme Taz1p transferring an acyl chain from a phospholipid (e.g. phosphatidylcholine) to reform cardiolipin.

Reactions and transport:
1. Hydrogen Ion + Glycerone phosphate + NADPH => NADP + Glycerol 3-phosphate
2. (2E)-Hexadecenoyl-CoA + Glycerol 3-phosphate => Coenzyme A + 1-palmitoylglycerol 3-phosphate; catalyst: Glycerol-3-phosphate O-acyltransferase (GPT2, SCT1)
3. Palmityl-CoA + 1-palmitoylglycerol 3-phosphate => Coenzyme A + PA(14:0/14:0); catalyst: oleoyl-CoA: lysophosphatidate acyltransferase (LOA1, ALE1, TGL4, SLC1, TGL5)
4. Transport: PA(14:0/14:0) [Mitochondrial Outer Membrane] => PA(14:0/14:0) [Inner Membrane]; transporter: Ups1/Mdm35p heterodimer (UPS1, MDM35)
5. Transport: PA(14:0/14:0) [Endoplasmic Reticulum] => PA(14:0/14:0) [Mitochondrial Outer Membrane]; transporter: ERMES COMPLEX (MMM1, MDM12, MDM10, MDM34)
6. PA(14:0/14:0) + Cytidine triphosphate + Hydrogen Ion => CDP-DG(14:0/14:0) + Pyrophosphate; catalyst: Phosphatidate cytidylyltransferase (CDS1, TAM41); EC 2.7.7.41
7. CDP-DG(14:0/14:0) + Glycerol 3-phosphate => Cytidine monophosphate + Hydrogen Ion + PGP(14:0/14:0); catalyst: CDP-diacylglycerol--glycerol-3-phosphate 3-phosphatidyltransferase (PGS1); EC 2.7.8.5
8. Water + PGP(14:0/14:0) => PG(14:0/14:0) + Phosphate; catalyst: Phosphatidylglycerophosphatase GEP4, mitochondrial (GEP4); EC 3.1.3.27
9. PG(14:0/14:0) + CDP-DG(15:1(9Z)/27:1(9Z)) => Cytidine monophosphate + Hydrogen Ion + CL(14:0/14:0/15:1(9Z)/27:1(9Z)); catalyst: Cardiolipin synthase (CMP-forming) (CRD1); EC 2.7.8.41
10. CL(14:0/14:0/15:1(9Z)/27:1(9Z)) => CL(14:0/14:0/15:1(9Z)/27:1(9Z)) (the change is not specified)
11. CL(14:0/14:0/15:1(9Z)/27:1(9Z)) => 1-MLCL(0:0/14:0/14:0/15:1(9Z)); catalyst: lipase Cldp1 (CENPK1137D_3078)
12. 1-MLCL(0:0/14:0/14:0/15:1(9Z)) => 2-MLCL(14:0/14:0/15:1(9Z)/0:0)
13. 2-MLCL(14:0/14:0/15:1(9Z)/0:0) => 2-MLCL(14:0/14:0/15:1(9Z)/0:0) (the change is not specified)
14. 2-MLCL(14:0/14:0/15:1(9Z)/0:0) => CL(14:0/14:0/15:1(9Z)/27:1(9Z)); catalyst: transacylase Taz1p (CENPK1137D_1833)

Proteins:
Glycerol-3-phosphate O-acyltransferase 2 (GPT2, P36148); Glycerol-3-phosphate O-acyltransferase 1 (SCT1, P32784); acyl-CoA:lyso-phospholipid acyltransferase (ALE1, Q08548); Probable 1-acyl-sn-glycerol-3-phosphate acyltransferase (SLC1, P33333); Lipase 4 (TGL4, P36165); Lysophosphatidic acid:oleoyl-CoA acyltransferase 1 (LOA1, Q06508); Lipase 5 (TGL5, Q12043); CDP-diacylglycerol--glycerol-3-phosphate 3-phosphatidyltransferase (PGS1, P25578); Phosphatidate cytidylyltransferase, mitochondrial (TAM41, P53230); Phosphatidylglycerophosphatase GEP4, mitochondrial (GEP4, P38812); Protein UPS1, mitochondrial (UPS1, Q05776); Mitochondrial distribution and morphology protein 34 (MDM34, P53083); Phosphatidate cytidylyltransferase (CDS1, P38221); Mitochondrial distribution and morphology protein 35 (MDM35, O60200); Maintenance of mitochondrial morphology protein 1 (MMM1, P41800); Mitochondrial distribution and morphology protein 10 (MDM10, P18409); Mitochondrial distribution and morphology protein 12 (MDM12, Q92328); Cardiolipin synthase (CMP-forming) (CRD1, Q07560); lipase Cldp1 (CENPK1137D_3078, N1P9W4); transacylase Taz1p (CENPK1137D_1833, N1NWI7)

Metabolites:
(2E)-Hexadecenoyl-CoA; 1-MLCL(0:0/14:0/14:0/15:1(9Z)); 1-palmitoylglycerol 3-phosphate; 2-MLCL(14:0/14:0/15:1(9Z)/0:0); CDP-DG(14:0/14:0); CDP-DG(15:1(9Z)/27:1(9Z)); CL(14:0/14:0/15:1(9Z)/27:1(9Z)); Coenzyme A; Cytidine monophosphate; Cytidine triphosphate; Glycerol 3-phosphate; Glycerone phosphate; Hydrogen Ion; NADP; NADPH; PA(14:0/14:0); PG(14:0/14:0); PGP(14:0/14:0); Palmityl-CoA; Phosphate; Pyrophosphate; Water

References:
PMID 8196651, PMID 7961476, PMID 15210723, PMID 7476212, PMID 8789261, PMID 9169874, PMID 11544256, PMID 8196765, PMID 24374639, PMID 7608137, PMID 1332308, PMID 8972579, PMID 8203164